Urea cycle in Bacillus atrophaeus DJHJ8
Subsystem of AGORA2 Bacillus atrophaeus DJHJ8, a genome-scale metabolic model of Bacillus atrophaeus DJHJ8, version 2.01. It holds 7 reactions and 8 genes.

1. N-acetylglutamate synthase, EC 2.3.1.1
   Acetyl-CoA + L-glutamate → N-acetyl-L-glutamate(2-) + CoA + H+  (cytosol)
   Genes: Bacillus_atrophaeus_DJHJ8__.RAST.CDS.570

2. Acetylornithine deacetylase, reversible, EC 3.5.1.14, 3.5.1.16
   N(2)-acetyl-L-ornithine + H2O ⇌ Acetate + Ornithine  (cytosol)
   Genes: Bacillus_atrophaeus_DJHJ8__.RAST.CDS.2791 or Bacillus_atrophaeus_DJHJ8__.RAST.CDS.1094

3. ornithine carbamoyltransferase, EC 2.1.3.3
   Carbamoyl phosphate + Ornithine ⇌ L-citrulline + H+ + phosphate  (cytosol)
   Genes: Bacillus_atrophaeus_DJHJ8__.RAST.CDS.575

4. N-acetyl-g-glutamyl-phosphate reductase, EC 1.2.1.38
   2-acetamido-5-oxopentanoate + NADP+ + phosphate ⇌ N-acetyl-L-gamma-glutamyl phosphate(3-) + H+ + NADPH  (cytosol)
   Genes: Bacillus_atrophaeus_DJHJ8__.RAST.CDS.569

5. Arginase, EC 3.5.3.1
   L-arginine + H2O → Ornithine + Urea  (cytosol)
   Genes: Bacillus_atrophaeus_DJHJ8__.RAST.CDS.1336 or Bacillus_atrophaeus_DJHJ8__.RAST.CDS.2589

6. L-Glutamate 5-Semialdehyde Dehydratase (Spontaneous)
   L-Glutamate 5-semialdehyde → 1-Pyrroline-5-carboxylate + H2O + H+  (cytosol)

7. Spermidine Synthase, EC 2.5.1.16
   S-Adenosylmethioninamine + Putrescine → 5-Methylthioadenosine + H+ + Spermidine  (cytosol)
   Genes: Bacillus_atrophaeus_DJHJ8__.RAST.CDS.2295

Genes: Bacillus_atrophaeus_DJHJ8__.RAST.CDS.570, Bacillus_atrophaeus_DJHJ8__.RAST.CDS.2791, Bacillus_atrophaeus_DJHJ8__.RAST.CDS.1094, Bacillus_atrophaeus_DJHJ8__.RAST.CDS.569, Bacillus_atrophaeus_DJHJ8__.RAST.CDS.1336, Bacillus_atrophaeus_DJHJ8__.RAST.CDS.2589, Bacillus_atrophaeus_DJHJ8__.RAST.CDS.575, Bacillus_atrophaeus_DJHJ8__.RAST.CDS.2295